Threonine and Lysine Metabolism in Acidaminococcus intestini RyC MR95
Subsystem of EMBL GEMs Acidaminococcus intestini RyC MR95, a genome-scale metabolic model of Acidaminococcus intestini RyC MR95. It holds 13 reactions and 13 genes.
The model file names no subsystems; reactions are grouped by the subsystem or pathway that their identifiers have in BiGG, VMH, KEGG or MetaCyc, so a group may be only a fragment of its pathway.

reaction | equation | compartment | EC | gene rule | PMID
Aspartate kinase | L-Aspartate + ATP <-> 4-Phospho-L-aspartate + ADP | cytosol | 2.7.2.4 | dapG | -
Aspartate-semialdehyde dehydrogenase | L-Aspartate 4-semialdehyde + NADP+ + Phosphate <-> 4-Phospho-L-aspartate + H+ + NADPH | cytosol | 1.2.1.11 | NQ562_RS05825 | -
Homoserine dehydrogenase (NADPH) | L-Homoserine + NADP+ <-> L-Aspartate 4-semialdehyde + H+ + NADPH | cytosol | 1.1.1.3 | NQ562_RS05660 | -
Dihydrodipicolinate synthase | L-Aspartate 4-semialdehyde + Pyruvate -> 2,3-Dihydrodipicolinate + H+ + 2 H2O | cytosol | - | dapA or NQ562_RS09990 | -
Dihydrodipicolinate reductase (NADPH) | 2,3-Dihydrodipicolinate + H+ + NADPH -> NADP+ + 2,3,4,5-Tetrahydrodipicolinate | cytosol | 1.3.1.26 | dapB | -
Tetrahydrodipicolinate succinylase | H2O + Succinyl-CoA + 2,3,4,5-Tetrahydrodipicolinate -> CoA + N-Succinyl-2-L-amino-6-oxoheptanedioate | cytosol | 2.3.1.117 | - | -
Succinyldiaminopimelate transaminase | 2-Oxoglutarate + N-Succinyl-LL-2,6-diaminoheptanedioate <-> L-Glutamate + N-Succinyl-2-L-amino-6-oxoheptanedioate | cytosol | 2.6.1.17 | - | -
Homoserine kinase | ATP + L-Homoserine -> ADP + H+ + O-Phospho-L-homoserine | cytosol | 2.7.1.39 | thrB | -
Threonine synthase | H2O + O-Phospho-L-homoserine -> Phosphate + L-Threonine | cytosol | 4.2.3.1 | thrC | -
Succinyl-diaminopimelate desuccinylase | H2O + N-Succinyl-LL-2,6-diaminoheptanedioate -> LL-2,6-Diaminoheptanedioate + Succinate | cytosol | 3.5.1.18 | NQ562_RS09390 or pepV | -
Diaminopimelate epimerase | LL-2,6-Diaminoheptanedioate <-> Meso-2,6-Diaminoheptanedioate | cytosol | 5.1.1.7 | dapF | -
Diaminopimelate decarboxylase | Meso-2,6-Diaminoheptanedioate + H+ -> CO2 + L-Lysine | cytosol | 4.1.1.20 | NQ562_RS07545 | -
Lysine decarboxylase | H+ + L-Lysine -> 1,5-Diaminopentane + CO2 | cytosol | 4.1.1.18 | WP_014128412.1 | -